AGORA2 Helicobacter pylori Puno135: Fatty acid synthesis
Organism: Helicobacter pylori Puno135
99 reactions and 6 genes.
Reactions are grouped by the subsystem they have in other AGORA2 strains.

reaction | equation | compartment | EC | gene rule | PMID
3OAS2M3: 2-methylpropionyl-ACPmalonyl-[acyl-carrier-protein] C-acyltransferase (decarboxylating) | 2-methylpropionyl-ACP,isobutyryl-ACP + H+ + Malonyl-[acyl-carrier protein] -> 4-methyl-3-oxo-pentanoyl-ACP + acyl carrier protein + CO2 | cytoplasm | 2.3.1.41 | HPPN135_RS00995 and HPPN135_RS02675 | -
3OAR4M5: 4-methyl-3-oxo-pentanoyl-ACPNADP+ oxidoreductase | 4-methyl-3-oxo-pentanoyl-ACP + H+ + NADPH <-> 4-methyl-3-hydroxy-pentanoyl-ACP + NADP+ | cytoplasm | 1.1.1.100 | HPPN135_RS02170 or HPPN135_RS02690 | -
3OAS3M4: 3-methylbutanoyl-ACPmalonyl-[acyl-carrier-protein] C-acyltransferase (decarboxylating) | 3-methylbutanoyl-ACP,isovaleryl-ACP + H+ + Malonyl-[acyl-carrier protein] -> 5-methyl-3-oxo-hexanoyl-ACP + acyl carrier protein + CO2 | cytoplasm | 2.3.1.41 | HPPN135_RS02675 and HPPN135_RS00995 | -
3OAR5M6: 5-methyl-3-oxo-hexanoyl-ACPNADP+ oxidoreductase | 5-methyl-3-oxo-hexanoyl-ACP + H+ + NADPH <-> 5-methyl-3-hydroxy-hexanoyl-ACP + NADP+ | cytoplasm | 1.1.1.100 | HPPN135_RS02170 or HPPN135_RS02690 | -
3HAD5M6: 5-methyl-3-hydroxy-hexanoyl-ACP hydro-lyase | 5-methyl-3-hydroxy-hexanoyl-ACP -> 5-methyl-trans-hex-2-enoyl-ACP + H2O | cytoplasm | 4.2.1.59 | - | -
EAR5M6x: 5-methyl-trans-hex-2-enoyl-ACPNAD+ oxidoreductase (A-specific) | 5-methyl-trans-hex-2-enoyl-ACP + H+ + NADH -> 5-methyl-hexanoyl-ACP + NAD+ | cytoplasm | 1.3.1.9 | HPPN135_RS00960 | -
3OAS5M6: 5-methyl-hexanoyl-ACPmalonyl-[acyl-carrier-protein] C-acyltransferase (decarboxylating) | 5-methyl-hexanoyl-ACP + H+ + Malonyl-[acyl-carrier protein] -> 7-methyl-3-oxo-octanoyl-ACP + acyl carrier protein + CO2 | cytoplasm | 2.3.1.41 | HPPN135_RS02675 and HPPN135_RS00995 | -
3OAR7M8: 7-methyl-3-oxo-octanoyl-ACPNADP+ oxidoreductase | 7-methyl-3-oxo-octanoyl-ACP + H+ + NADPH <-> 7-methyl-3-hydroxy-octanoyl-ACP + NADP+ | cytoplasm | 1.1.1.100 | HPPN135_RS02690 or HPPN135_RS02170 | -
3HAD7M8: 7-methyl-3-hydroxy-octanoyl-ACP hydro-lyase | 7-methyl-3-hydroxy-octanoyl-ACP -> 7-methyl-trans-oct-2-enoyl-ACP + H2O | cytoplasm | 4.2.1.59 | - | -
EAR7M8x: 7-methyl-trans-oct-2-enoyl-ACPNAD+ oxidoreductase (A-specific) | 7-methyl-trans-oct-2-enoyl-ACP + H+ + NADH -> 7-methyl-octanoyl-ACP + NAD+ | cytoplasm | 1.3.1.9 | HPPN135_RS00960 | -
3OAS7M8: 7-methyl-octanoyl-ACPmalonyl-[acyl-carrier-protein] C-acyltransferase (decarboxylating) | 7-methyl-octanoyl-ACP + H+ + Malonyl-[acyl-carrier protein] -> 9-methyl-3-oxo-decanoyl-ACP + acyl carrier protein + CO2 | cytoplasm | 2.3.1.41 | HPPN135_RS00995 and HPPN135_RS02675 | -
3OAR9M10: 9-methyl-3-oxo-decanoyl-ACPNADP+ oxidoreductase | 9-methyl-3-oxo-decanoyl-ACP + H+ + NADPH <-> 9-methyl-3-hydroxy-decanoyl-ACP + NADP+ | cytoplasm | 1.1.1.100 | HPPN135_RS02690 or HPPN135_RS02170 | -
3HAD9M10: 9-methyl-3-hydroxy-decanoyl-ACP hydro-lyase | 9-methyl-3-hydroxy-decanoyl-ACP -> 9-methyl-trans-dec-2-enoyl-ACP + H2O | cytoplasm | 4.2.1.59 | - | -
EAR9M10x: 9-methyl-trans-dec-2-enoyl-ACPNAD+ oxidoreductase (A-specific) | 9-methyl-trans-dec-2-enoyl-ACP + H+ + NADH -> 9-methyl-decanoyl-ACP + NAD+ | cytoplasm | 1.3.1.9 | HPPN135_RS00960 | -
3OAS9M10: 9-methyl-decanoyl-ACPmalonyl-[acyl-carrier-protein] C-acyltransferase (decarboxylating) | 9-methyl-decanoyl-ACP + H+ + Malonyl-[acyl-carrier protein] -> 11-methyl-3-oxo-dodecanoyl-ACP + acyl carrier protein + CO2 | cytoplasm | 2.3.1.41 | HPPN135_RS02675 and HPPN135_RS00995 | -
3OAR11M12: 11-methyl-3-oxo-dodecanoyl-ACPNADP+ oxidoreductase | 11-methyl-3-oxo-dodecanoyl-ACP + H+ + NADPH <-> 11-methyl-3-hydroxy-dodecanoyl-ACP + NADP+ | cytoplasm | 1.1.1.100 | HPPN135_RS02170 or HPPN135_RS02690 | -
3HAD11M12: 11-methyl-3-hydroxy-dodecanoyl-ACP hydro-lyase | 11-methyl-3-hydroxy-dodecanoyl-ACP -> 11-methyl-trans-dodec-2-enoyl-ACP + H2O | cytoplasm | 4.2.1.59 | - | -
EAR11M12x: 11-methyl-trans-dodec-2-enoyl-ACPNAD+ oxidoreductase (A-specific) | 11-methyl-trans-dodec-2-enoyl-ACP + H+ + NADH -> 11-methyl-dodecanoyl-ACP + NAD+ | cytoplasm | 1.3.1.9 | HPPN135_RS00960 | -
3OAS11M12: 11-methyl-dodecanoyl-ACPmalonyl-[acyl-carrier-protein] C-acyltransferase (decarboxylating) | 11-methyl-dodecanoyl-ACP + H+ + Malonyl-[acyl-carrier protein] -> 13-methyl-3-oxo-tetra-decanoyl-ACP + acyl carrier protein + CO2 | cytoplasm | 2.3.1.41 | HPPN135_RS02675 and HPPN135_RS00995 | -
3OAR13M14: 13-methyl-3-oxo-tetra-decanoyl-ACPNADP+ oxidoreductase | 13-methyl-3-oxo-tetra-decanoyl-ACP + H+ + NADPH <-> 13-methyl-3-hydroxy-tetra-decanoyl-ACP + NADP+ | cytoplasm | 1.1.1.100 | HPPN135_RS02690 or HPPN135_RS02170 | -
3HAD13M14: 13-methyl-3-hydroxy-tetra-decanoyl-ACP hydro-lyase | 13-methyl-3-hydroxy-tetra-decanoyl-ACP -> 13-methyl-trans-tetra-dec-2-enoyl-ACP + H2O | cytoplasm | 4.2.1.59 | - | -
EAR13M14x: 13-methyl-trans-tetra-dec-2-enoyl-ACPNAD+ oxidoreductase (A-specific) | 13-methyl-trans-tetra-dec-2-enoyl-ACP + H+ + NADH -> 13-methyl-tetra-decanoyl-ACP + NAD+ | cytoplasm | 1.3.1.9 | HPPN135_RS00960 | -
3OAS13M14: 13-methyl-tetra-decanoyl-ACPmalonyl-[acyl-carrier-protein] C-acyltransferase (decarboxylating) | 13-methyl-tetra-decanoyl-ACP + H+ + Malonyl-[acyl-carrier protein] -> 15-methyl-3-oxo-hexa-decanoyl-ACP + acyl carrier protein + CO2 | cytoplasm | 2.3.1.41 | HPPN135_RS02675 and HPPN135_RS00995 | -
3OAR15M16: 15-methyl-3-oxo-hexa-decanoyl-ACPNADP+ oxidoreductase | 15-methyl-3-oxo-hexa-decanoyl-ACP + H+ + NADPH <-> 15-methyl-3-hydroxy-hexa-decanoyl-ACP + NADP+ | cytoplasm | 1.1.1.100 | HPPN135_RS02690 or HPPN135_RS02170 | -
3HAD15M16: 15-methyl-3-hydroxy-hexa-decanoyl-ACP hydro-lyase | 15-methyl-3-hydroxy-hexa-decanoyl-ACP -> 15-methyl-trans-hexa-dec-2-enoyl-ACP + H2O | cytoplasm | 4.2.1.59 | - | -
EAR15M16x: 15-methyl-trans-hexa-dec-2-enoyl-ACPNAD+ oxidoreductase (A-specific) | 15-methyl-trans-hexa-dec-2-enoyl-ACP + H+ + NADH -> 15-methyl-hexa-decanoyl-ACP + NAD+ | cytoplasm | 1.3.1.9 | HPPN135_RS00960 | -
3OAS4M3O6: 4-methyl-3-oxo-hexanoyl-ACPmalonyl-[acyl-carrier-protein] C-acyltransferase (decarboxylating) | 2-methylbutanoyl-ACP,2-methylbutyryl-ACP + H+ + Malonyl-[acyl-carrier protein] -> 4-methyl-3-oxo-hexanoyl-ACP + acyl carrier protein + CO2 | cytoplasm | 2.3.1.41 | HPPN135_RS00995 and HPPN135_RS02675 | -
3OAR4M6: 4-methyl-3-oxo-hexanoyl-ACPNADP+ oxidoreductase | 4-methyl-3-oxo-hexanoyl-ACP + H+ + NADPH <-> 4-methyl-3-hydroxy-hexanoyl-ACP + NADP+ | cytoplasm | 1.1.1.100 | HPPN135_RS02690 or HPPN135_RS02170 | -
3HAD4M6: 4-methyl-3-hydroxy-hexanoyl-ACP hydro-lyase | 4-methyl-3-hydroxy-hexanoyl-ACP -> 4-methyl-trans-hex-2-enoyl-ACP + H2O | cytoplasm | 4.2.1.59 | - | -
EAR4M6x: 4-methyl-trans-hex-2-enoyl-ACPNAD+ oxidoreductase (A-specific) | 4-methyl-trans-hex-2-enoyl-ACP + H+ + NADH -> 4-methyl-hexanoyl-ACP + NAD+ | cytoplasm | 1.3.1.9 | HPPN135_RS00960 | -
3OAS4M6: 4-methyl-hexanoyl-ACPmalonyl-[acyl-carrier-protein] C-acyltransferase (decarboxylating) | 4-methyl-hexanoyl-ACP + H+ + Malonyl-[acyl-carrier protein] -> 6-methyl-3-oxo-octanoyl-ACP + acyl carrier protein + CO2 | cytoplasm | 2.3.1.41 | HPPN135_RS02675 and HPPN135_RS00995 | -
3OAR6M8: 6-methyl-3-oxo-octanoyl-ACPNADP+ oxidoreductase | 6-methyl-3-oxo-octanoyl-ACP + H+ + NADPH <-> 6-methyl-3-hydroxy-octanoyl-ACP + NADP+ | cytoplasm | 1.1.1.100 | HPPN135_RS02170 or HPPN135_RS02690 | -
3HAD6M8: 6-methyl-3-hydroxy-octanoyl-ACP hydro-lyase | 6-methyl-3-hydroxy-octanoyl-ACP -> 6-methyl-trans-oct-2-enoyl-ACP + H2O | cytoplasm | 4.2.1.59 | - | -
EAR6M8x: 6-methyl-trans-oct-2-enoyl-ACPNAD+ oxidoreductase (A-specific) | 6-methyl-trans-oct-2-enoyl-ACP + H+ + NADH -> 6-methyl-octanoyl-ACP + NAD+ | cytoplasm | 1.3.1.9 | HPPN135_RS00960 | -
3OAS6M8: 6-methyl-octanoyl-ACPmalonyl-[acyl-carrier-protein] C-acyltransferase (decarboxylating) | 6-methyl-octanoyl-ACP + H+ + Malonyl-[acyl-carrier protein] -> 8-methyl-3-oxo-decanoyl-ACP + acyl carrier protein + CO2 | cytoplasm | 2.3.1.41 | HPPN135_RS00995 and HPPN135_RS02675 | -
3OAR8M10: 8-methyl-3-oxo-decanoyl-ACPNADP+ oxidoreductase | 8-methyl-3-oxo-decanoyl-ACP + H+ + NADPH <-> 8-methyl-3-hydroxy-decanoyl-ACP + NADP+ | cytoplasm | 1.1.1.100 | HPPN135_RS02690 or HPPN135_RS02170 | -
3HAD8M10: 8-methyl-3-hydroxy-decanoyl-ACP hydro-lyase | 8-methyl-3-hydroxy-decanoyl-ACP -> 8-methyl-trans-dec-2-enoyl-ACP + H2O | cytoplasm | 4.2.1.59 | - | -
EAR8M10x: 8-methyl-trans-dec-2-enoyl-ACPNAD+ oxidoreductase (A-specific) | 8-methyl-trans-dec-2-enoyl-ACP + H+ + NADH -> 8-methyl-decanoyl-ACP + NAD+ | cytoplasm | 1.3.1.9 | HPPN135_RS00960 | -
3OAS8M10: 8-methyl-decanoyl-ACPmalonyl-[acyl-carrier-protein] C-acyltransferase (decarboxylating) | 8-methyl-decanoyl-ACP + H+ + Malonyl-[acyl-carrier protein] -> 10-methyl-3-oxo-dodecanoyl-ACP + acyl carrier protein + CO2 | cytoplasm | 2.3.1.41 | HPPN135_RS02675 and HPPN135_RS00995 | -
3OAR10M12: 10-methyl-3-oxo-dodecanoyl-ACPNADP+ oxidoreductase | 10-methyl-3-oxo-dodecanoyl-ACP + H+ + NADPH <-> 10-methyl-3-hydroxy-dodecanoyl-ACP + NADP+ | cytoplasm | 1.1.1.100 | HPPN135_RS02690 or HPPN135_RS02170 | -
3HAD10M12: 10-methyl-3-hydroxy-dodecanoyl-ACP hydro-lyase | 10-methyl-3-hydroxy-dodecanoyl-ACP -> 10-methyl-trans-dodec-2-enoyl-ACP + H2O | cytoplasm | 4.2.1.59 | - | -
EAR10M12x: 10-methyl-trans-dodec-2-enoyl-ACPNAD+ oxidoreductase (A-specific) | 10-methyl-trans-dodec-2-enoyl-ACP + H+ + NADH -> 10-methyl-dodecanoyl-ACP + NAD+ | cytoplasm | 1.3.1.9 | HPPN135_RS00960 | -
3OAS10M12: 10-methyl-dodecanoyl-ACPmalonyl-[acyl-carrier-protein] C-acyltransferase (decarboxylating) | 10-methyl-dodecanoyl-ACP + H+ + Malonyl-[acyl-carrier protein] -> 12-methyl-3-oxo-tetra-decanoyl-ACP + acyl carrier protein + CO2 | cytoplasm | 2.3.1.41 | HPPN135_RS02675 and HPPN135_RS00995 | -
3OAR12M14: 12-methyl-3-oxo-tetra-decanoyl-ACPNADP+ oxidoreductase | 12-methyl-3-oxo-tetra-decanoyl-ACP + H+ + NADPH <-> 12-methyl-3-hydroxy-tetra-decanoyl-ACP + NADP+ | cytoplasm | 1.1.1.100 | HPPN135_RS02690 or HPPN135_RS02170 | -
3HAD12M14: 12-methyl-3-hydroxy-tetra-decanoyl-ACP hydro-lyase | 12-methyl-3-hydroxy-tetra-decanoyl-ACP -> 12-methyl-trans-tetra-dec-2-enoyl-ACP + H2O | cytoplasm | 4.2.1.59 | - | -
EAR12M14x: 12-methyl-trans-tetra-dec-2-enoyl-ACPNAD+ oxidoreductase (A-specific) | 12-methyl-trans-tetra-dec-2-enoyl-ACP + H+ + NADH -> 12-methyl-tetra-decanoyl-ACP + NAD+ | cytoplasm | 1.3.1.9 | HPPN135_RS00960 | -
3OAS12M14: 12-methyl-tetra-decanoyl-ACPmalonyl-[acyl-carrier-protein] C-acyltransferase (decarboxylating) | 12-methyl-tetra-decanoyl-ACP + H+ + Malonyl-[acyl-carrier protein] -> 14-methyl-3-oxo-hexa-decanoyl-ACP + acyl carrier protein + CO2 | cytoplasm | 2.3.1.41 | HPPN135_RS02675 and HPPN135_RS00995 | -
3OAR14M16: 14-methyl-3-oxo-hexa-decanoyl-ACPNADP+ oxidoreductase | 14-methyl-3-oxo-hexa-decanoyl-ACP + H+ + NADPH <-> 14-methyl-3-hydroxy-hexa-decanoyl-ACP + NADP+ | cytoplasm | 1.1.1.100 | HPPN135_RS02170 or HPPN135_RS02690 | -
3HAD14M16: 14-methyl-3-hydroxy-hexa-decanoyl-ACP hydro-lyase | 14-methyl-3-hydroxy-hexa-decanoyl-ACP -> 14-methyl-trans-hexa-dec-2-enoyl-ACP + H2O | cytoplasm | 4.2.1.59 | - | -
EAR14M16x: 14-methyl-trans-hexa-dec-2-enoyl-ACPNAD+ oxidoreductase (A-specific) | 14-methyl-trans-hexa-dec-2-enoyl-ACP + H+ + NADH -> 14-methyl-hexa-decanoyl-ACP + NAD+ | cytoplasm | 1.3.1.9 | HPPN135_RS00960 | -
EAR10M11x: 10-methyl-trans-undec-2-enoyl-ACPNAD+ oxidoreductase (A-specific) | 10-methyl-trans-undec-2-enoyl-ACP + H+ + NADH -> 10-methyl-undecanoyl-ACP + NAD+ | cytoplasm | 1.3.1.9 | HPPN135_RS00960 | -
3OAS10M11: 10-methyl-undecanoyl-ACPmalonyl-[acyl-carrier-protein] C-acyltransferase (decarboxylating) | 10-methyl-undecanoyl-ACP + H+ + Malonyl-[acyl-carrier protein] -> 12-methyl-3-oxo-tridecanoyl-ACP + acyl carrier protein + CO2 | cytoplasm | 2.3.1.41 | HPPN135_RS02675 and HPPN135_RS00995 | -
3OAR12M13: 12-methyl-3-oxo-tridecanoyl-ACPNADP+ oxidoreductase | 12-methyl-3-oxo-tridecanoyl-ACP + H+ + NADPH <-> 12-methyl-3-hydroxy-tridecanoyl-ACP + NADP+ | cytoplasm | 1.1.1.100 | HPPN135_RS02170 or HPPN135_RS02690 | -
EAR12M13x: 12-methyl-trans-tridec-2-enoyl-ACPNAD+ oxidoreductase (A-specific) | 12-methyl-trans-tridec-2-enoyl-ACP + H+ + NADH -> 12-methyl-tridecanoyl-ACP + NAD+ | cytoplasm | 1.3.1.9 | HPPN135_RS00960 | -
3OAS12M13: 12-methyl-tridecanoyl-ACPmalonyl-[acyl-carrier-protein] C-acyltransferase (decarboxylating) | 12-methyl-tridecanoyl-ACP + H+ + Malonyl-[acyl-carrier protein] -> 14-methyl-3-oxo-pentadecanoyl-ACP + acyl carrier protein + CO2 | cytoplasm | 2.3.1.41 | HPPN135_RS02675 and HPPN135_RS00995 | -
3OAR14M15: 14-methyl-3-oxo-pentadecanoyl-ACPNADP+ oxidoreductase | 14-methyl-3-oxo-pentadecanoyl-ACP + H+ + NADPH <-> 14-methyl-3-hydroxy-pentadecanoyl-ACP + NADP+ | cytoplasm | 1.1.1.100 | HPPN135_RS02690 or HPPN135_RS02170 | -
EAR14M15x: 14-methyl-trans-pentadec-2-enoyl-ACPNAD+ oxidoreductase (A-specific) | 14-methyl-trans-pentadec-2-enoyl-ACP + H+ + NADH -> 14-methyl-pentadecanoyl-ACP + NAD+ | cytoplasm | 1.3.1.9 | HPPN135_RS00960 | -
EAR4M5x: 4-methyl-trans-pent-2-enoyl-ACPNAD+ oxidoreductase (A-specific) | 4-methyl-trans-pent-2-enoyl-ACP + H+ + NADH -> 4-methyl-pentanoyl-ACP + NAD+ | cytoplasm | 1.3.1.9 | HPPN135_RS00960 | -
3OAS4M5: 4-methyl-pentanoyl-ACPmalonyl-[acyl-carrier-protein] C-acyltransferase (decarboxylating) | 4-methyl-pentanoyl-ACP + H+ + Malonyl-[acyl-carrier protein] -> 6-methyl-3-oxo-heptanoyl-ACP + acyl carrier protein + CO2 | cytoplasm | 2.3.1.41 | HPPN135_RS00995 and HPPN135_RS02675 | -
3OAR6M7: 6-methyl-3-oxo-heptanoyl-ACPNADP+ oxidoreductase | 6-methyl-3-oxo-heptanoyl-ACP + H+ + NADPH <-> 6-methyl-3-hydroxy-heptanoyl-ACP + NADP+ | cytoplasm | 1.1.1.100 | HPPN135_RS02170 or HPPN135_RS02690 | -
EAR6M7x: 6-methyl-trans-hept-2-enoyl-ACPNAD+ oxidoreductase (A-specific) | 6-methyl-trans-hept-2-enoyl-ACP + H+ + NADH -> 6-methyl-heptanoyl-ACP + NAD+ | cytoplasm | 1.3.1.9 | HPPN135_RS00960 | -
3OAS6M7: 6-methyl-heptanoyl-ACPmalonyl-[acyl-carrier-protein] C-acyltransferase (decarboxylating) | 6-methyl-heptanoyl-ACP + H+ + Malonyl-[acyl-carrier protein] -> 8-methyl-3-oxo-nonanoyl-ACP + acyl carrier protein + CO2 | cytoplasm | 2.3.1.41 | HPPN135_RS00995 and HPPN135_RS02675 | -
3OAR8M9: 8-methyl-3-oxo-nonanoyl-ACPNADP+ oxidoreductase | 8-methyl-3-oxo-nonanoyl-ACP + H+ + NADPH <-> 8-methyl-3-hydroxy-nonanoyl-ACP + NADP+ | cytoplasm | 1.1.1.100 | HPPN135_RS02690 or HPPN135_RS02170 | -
EAR8M9x: 8-methyl-trans-non-2-enoyl-ACPNAD+ oxidoreductase (A-specific) | 8-methyl-trans-non-2-enoyl-ACP + H+ + NADH -> 8-methyl-nonanoyl-ACP + NAD+ | cytoplasm | 1.3.1.9 | HPPN135_RS00960 | -
3OAS8M9: 8-methyl-nonanoyl-ACPmalonyl-[acyl-carrier-protein] C-acyltransferase (decarboxylating) | 8-methyl-nonanoyl-ACP + H+ + Malonyl-[acyl-carrier protein] -> 10-methyl-3-oxo-undecanoyl-ACP + acyl carrier protein + CO2 | cytoplasm | 2.3.1.41 | HPPN135_RS02675 and HPPN135_RS00995 | -
3OAR10M11: 10-methyl-3-oxo-undecanoyl-ACPNADP+ oxidoreductase | 10-methyl-3-oxo-undecanoyl-ACP + H+ + NADPH <-> 10-methyl-3-hydroxy-undecanoyl-ACP + NADP+ | cytoplasm | 1.1.1.100 | HPPN135_RS02170 or HPPN135_RS02690 | -
KAS14: beta-ketoacyl-ACP synthase | Acetyl-ACP + H+ + Malonyl-[acyl-carrier protein] -> acyl carrier protein + Acetoacetyl-ACP + CO2 | cytoplasm | 2.3.1.41 | HPPN135_RS00995 and HPPN135_RS02675 | -
3OAR40: 3-oxoacyl-[acyl-carrier-protein] reductase (n-C4:0) | Acetoacetyl-ACP + H+ + NADPH <-> (3R)-3-Hydroxyacyl-[acyl-carrier protein] + NADP+ | cytoplasm | 1.1.1.100 | HPPN135_RS02170 or HPPN135_RS02690 or WP_001160890.1 | -
3HAD40: 3-hydroxyacyl-[acyl-carrier-protein] dehydratase (n-C4:0) | (3R)-3-Hydroxyacyl-[acyl-carrier protein] -> But-2-enoyl-[acyl-carrier protein] + H2O | cytoplasm | 4.2.1.59 | - | -
EAR40x: enoyl-[acyl-carrier-protein] reductase (NADH) (n-C4:0) | But-2-enoyl-[acyl-carrier protein] + H+ + NADH -> Butyryl-ACP (n-C4:0ACP) + NAD+ | cytoplasm | 1.3.1.9 | HPPN135_RS00960 | -
3OAS60: 3-oxoacyl-[acyl-carrier-protein] synthase (n-C6:0) | Butyryl-ACP (n-C4:0ACP) + H+ + Malonyl-[acyl-carrier protein] -> 3-Oxohexanoyl-[acyl-carrier protein] + acyl carrier protein + CO2 | cytoplasm | 2.3.1.41 | HPPN135_RS00995 and HPPN135_RS02675 | -
3OAR60: 3-oxoacyl-[acyl-carrier-protein] reductase (n-C6:0) | 3-Oxohexanoyl-[acyl-carrier protein] + H+ + NADPH <-> (R)-3-Hydroxyhexanoyl-[acyl-carrier protein] + NADP+ | cytoplasm | 1.1.1.100 | HPPN135_RS02170 or HPPN135_RS02690 or WP_001160890.1 | -
3HAD60: 3-hydroxyacyl-[acyl-carrier-protein] dehydratase (n-C6:0) | (R)-3-Hydroxyhexanoyl-[acyl-carrier protein] -> H2O + trans-Hex-2-enoyl-[acyl-carrier protein] | cytoplasm | 4.2.1.59 | - | -
EAR60x: enoyl-[acyl-carrier-protein] reductase (NADH) (n-C6:0) | H+ + NADH + trans-Hex-2-enoyl-[acyl-carrier protein] -> Hexanoyl-ACP (n-C6:0ACP) + NAD+ | cytoplasm | 1.3.1.9 | HPPN135_RS00960 | -
3OAS80: 3-oxoacyl-[acyl-carrier-protein] synthase (n-C8:0) | H+ + Hexanoyl-ACP (n-C6:0ACP) + Malonyl-[acyl-carrier protein] -> 3-Oxooctanoyl-[acyl-carrier protein] + acyl carrier protein + CO2 | cytoplasm | 2.3.1.41 | HPPN135_RS02675 and HPPN135_RS00995 | -
3OAR80: 3-oxoacyl-[acyl-carrier-protein] reductase (n-C8:0) | 3-Oxooctanoyl-[acyl-carrier protein] + H+ + NADPH <-> (R)-3-Hydroxyoctanoyl-[acyl-carrier protein] + NADP+ | cytoplasm | 1.1.1.100 | HPPN135_RS02690 or HPPN135_RS02170 or WP_001160890.1 | -
3HAD80: 3-hydroxyacyl-[acyl-carrier-protein] dehydratase (n-C8:0) | (R)-3-Hydroxyoctanoyl-[acyl-carrier protein] -> H2O + trans-Oct-2-enoyl-[acyl-carrier protein] | cytoplasm | 4.2.1.59 | - | -
EAR80x: enoyl-[acyl-carrier-protein] reductase (NADH) (n-C8:0) | H+ + NADH + trans-Oct-2-enoyl-[acyl-carrier protein] -> NAD+ + Octanoyl-ACP (n-C8:0ACP) | cytoplasm | 1.3.1.9 | HPPN135_RS00960 | -
3OAS100: 3-oxoacyl-[acyl-carrier-protein] synthase (n-C10:0) | H+ + Malonyl-[acyl-carrier protein] + Octanoyl-ACP (n-C8:0ACP) -> 3-Oxodecanoyl-[acyl-carrier protein] + acyl carrier protein + CO2 | cytoplasm | 2.3.1.41 | HPPN135_RS02675 and HPPN135_RS00995 | -
3OAR100: 3-oxoacyl-[acyl-carrier-protein] reductase (n-C10:0) | 3-Oxodecanoyl-[acyl-carrier protein] + H+ + NADPH <-> (R)-3-Hydroxydecanoyl-[acyl-carrier protein] + NADP+ | cytoplasm | 1.1.1.100 | HPPN135_RS02690 or HPPN135_RS02170 or WP_001160890.1 | -
3HAD100: 3-hydroxyacyl-[acyl-carrier-protein] dehydratase (n-C10:0) | (R)-3-Hydroxydecanoyl-[acyl-carrier protein] -> H2O + trans-Dec-2-enoyl-[acyl-carrier protein] | cytoplasm | 4.2.1.59 | - | -
EAR100x: enoyl-[acyl-carrier-protein] reductase (NADH) (n-C10:0) | H+ + NADH + trans-Dec-2-enoyl-[acyl-carrier protein] -> Decanoyl-ACP (n-C10:0ACP) + NAD+ | cytoplasm | 1.3.1.9 | HPPN135_RS00960 | -
3OAS120: 3-oxoacyl-[acyl-carrier-protein] synthase (n-C12:0) | Decanoyl-ACP (n-C10:0ACP) + H+ + Malonyl-[acyl-carrier protein] -> 3-Oxododecanoyl-[acyl-carrier protein] + acyl carrier protein + CO2 | cytoplasm | 2.3.1.41 | HPPN135_RS00995 and HPPN135_RS02675 | -
3OAR120: 3-oxoacyl-[acyl-carrier-protein] reductase (n-C12:0) | 3-Oxododecanoyl-[acyl-carrier protein] + H+ + NADPH <-> (R)-3-Hydroxydodecanoyl-[acyl-carrier protein] + NADP+ | cytoplasm | 1.1.1.100 | HPPN135_RS02170 or HPPN135_RS02690 or WP_001160890.1 | -
3HAD120: 3-hydroxyacyl-[acyl-carrier-protein] dehydratase (n-C12:0) | (R)-3-Hydroxydodecanoyl-[acyl-carrier protein] -> H2O + trans-Dodec-2-enoyl-[acyl-carrier protein] | cytoplasm | 4.2.1.59 | - | -
EAR120x: enoyl-[acyl-carrier-protein] reductase (NADH) (n-C12:0) | H+ + NADH + trans-Dodec-2-enoyl-[acyl-carrier protein] -> Dodecanoyl-ACP (n-C12:0ACP) + NAD+ | cytoplasm | 1.3.1.9 | HPPN135_RS00960 | -
3OAS140: 3-oxoacyl-[acyl-carrier-protein] synthase (n-C14:0) | Dodecanoyl-ACP (n-C12:0ACP) + H+ + Malonyl-[acyl-carrier protein] -> 3-Oxotetradecanoyl-[acyl-carrier protein] + acyl carrier protein + CO2 | cytoplasm | 2.3.1.41 | HPPN135_RS00995 and HPPN135_RS02675 | -
3OAR140: 3-oxoacyl-[acyl-carrier-protein] reductase (n-C14:0) | 3-Oxotetradecanoyl-[acyl-carrier protein] + H+ + NADPH <-> (R)-3-Hydroxytetradecanoyl-[acyl-carrier protein] + NADP+ | cytoplasm | 1.1.1.100 | HPPN135_RS02690 or HPPN135_RS02170 or WP_001160890.1 | -
3HAD140: 3-hydroxyacyl-[acyl-carrier-protein] dehydratase (n-C14:0) | (R)-3-Hydroxytetradecanoyl-[acyl-carrier protein] -> H2O + trans-Tetradec-2-enoyl-[acyl-carrier protein] | cytoplasm | 4.2.1.59 | - | -
EAR140x: enoyl-[acyl-carrier-protein] reductase (NADH) (n-C14:0) | H+ + NADH + trans-Tetradec-2-enoyl-[acyl-carrier protein] -> Myristoyl-ACP (n-C14:0ACP) + NAD+ | cytoplasm | 1.3.1.9 | HPPN135_RS00960 | -
3OAS160: 3-oxoacyl-[acyl-carrier-protein] synthase (n-C16:0) | H+ + Malonyl-[acyl-carrier protein] + Myristoyl-ACP (n-C14:0ACP) -> 3-Oxohexadecanoyl-[acyl-carrier protein] + acyl carrier protein + CO2 | cytoplasm | 2.3.1.41 | HPPN135_RS02675 and HPPN135_RS00995 | -
3OAR160: 3-oxoacyl-[acyl-carrier-protein] reductase (n-C16:0) | 3-Oxohexadecanoyl-[acyl-carrier protein] + H+ + NADPH <-> R-3-hydroxypalmitoyl-[acyl-carrier protein] + NADP+ | cytoplasm | 1.1.1.100 | HPPN135_RS02170 or HPPN135_RS02690 or WP_001160890.1 | -
3HAD160: 3-hydroxyacyl-[acyl-carrier-protein] dehydratase (n-C16:0) | R-3-hydroxypalmitoyl-[acyl-carrier protein] -> H2O + trans-Hexadec-2-enoyl-[acyl-carrier protein] | cytoplasm | 4.2.1.59 | - | -
EAR160x: enoyl-[acyl-carrier-protein] reductase (NADH) (n-C16:0) | H+ + NADH + trans-Hexadec-2-enoyl-[acyl-carrier protein] -> NAD+ + Palmitoyl-ACP (n-C16:0ACP) | cytoplasm | 1.3.1.9 | HPPN135_RS00960 | -
3OAS180: 3-oxoacyl-[acyl-carrier-protein] synthase (n-C18:0) | H+ + Malonyl-[acyl-carrier protein] + Palmitoyl-ACP (n-C16:0ACP) -> 3-Oxooctadecanoyl-[acyl-carrier protein] + acyl carrier protein + CO2 | cytoplasm | 2.3.1.41 | HPPN135_RS00995 and HPPN135_RS02675 | -
3OAR180: 3-oxoacyl-[acyl-carrier-protein] reductase (n-C18:0) | 3-Oxooctadecanoyl-[acyl-carrier protein] + H+ + NADPH <-> (R)-3-Hydroxyoctadecanoyl-[acyl-carrier protein] + NADP+ | cytoplasm | 1.1.1.100 | HPPN135_RS02170 or HPPN135_RS02690 | -
3HAD180: 3-hydroxyacyl-[acyl-carrier-protein] dehydratase (n-C18:0) | (R)-3-Hydroxyoctadecanoyl-[acyl-carrier protein] -> H2O + trans-octadec-2-enoyl-[acyl-carrier protein] | cytoplasm | 4.2.1.59 | - | -
EAR180x: enoyl-[acyl-carrier-protein] reductase (NADH) (n-C18:0) | H+ + NADH + trans-octadec-2-enoyl-[acyl-carrier protein] -> NAD+ + Octadecanoyl-ACP (n-C18:0ACP) | cytoplasm | 1.3.1.9 | HPPN135_RS00960 | -
r1314: Fatty Acid Synthase Polyunsaturated Fatty Acid Biosynthesis | 3-Oxostearoyl-ACP + H+ + NADPH -> 3-Hydroxystearoyl-ACP + NADP+ | cytoplasm | 2.3.1.85 | WP_001160890.1 | -